# Metabolic pathways - Nitrosococcus halophilus (part 3 of 7)
KEGG pathway nhl01100
Organism: Nitrosococcus halophilus (Prokaryotes > Bacteria > other Gammaproteobacteria > Nitrosococcus)
Genes are placed on KEGG's reference pathway by orthology. The organism may not use every step.

ADP-LDmanHep biosynthesis, sedoheptulose-7P => ADP-LDmanHep (module M00064, complete in this genome)
1) Sedoheptulose 7-phosphate <=> D-glycero-beta-D-manno-Heptose 7-phosphate (R05645, EC 5.3.1.28). Catalysed by D-sedoheptulose 7-phosphate isomerase: Nhal_0473, Nhal_1320, Nhal_1358.
2) D-glycero-beta-D-manno-Heptose 7-phosphate <=> D-glycero-beta-D-manno-Heptose 1,7-bisphosphate. ATP + D-glycero-beta-D-manno-Heptose 7-phosphate <=> ADP + D-glycero-beta-D-manno-Heptose 1,7-bisphosphate (R05646, EC 2.7.1.167). Catalysed by D-beta-D-heptose 7-phosphate kinase / D-beta-D-heptose 1-phosphate adenosyltransferase: Nhal_1321, Nhal_3502.
3) D-glycero-beta-D-manno-Heptose 1,7-bisphosphate <=> D-glycero-beta-D-manno-Heptose 1-phosphate. D-glycero-beta-D-manno-Heptose 1,7-bisphosphate + H2O <=> D-glycero-beta-D-manno-Heptose 1-phosphate + Orthophosphate (R05647, EC 3.1.3.82). Catalysed by D-glycero-D-manno-heptose 1,7-bisphosphate phosphatase: Nhal_0220.
4) D-glycero-beta-D-manno-Heptose 1-phosphate <=> ADP-D-glycero-beta-D-manno-heptose. ATP + D-glycero-beta-D-manno-Heptose 1-phosphate <=> Diphosphate + ADP-D-glycero-beta-D-manno-heptose (R05644, EC 2.7.7.70). Catalysed by D-beta-D-heptose 7-phosphate kinase / D-beta-D-heptose 1-phosphate adenosyltransferase: Nhal_1321, Nhal_3502.
5) ADP-D-glycero-beta-D-manno-heptose <=> ADP-L-glycero-beta-D-manno-heptose (R05176, EC 5.1.3.20). Catalysed by ADP-L-glycero-D-manno-heptose 6-epimerase: Nhal_3503.

NAD biosynthesis, aspartate => quinolinate => NAD (module M00115, complete in this genome)
1) L-Aspartate <=> Iminoaspartate. L-Aspartate + Oxygen <=> Iminoaspartate + Hydrogen peroxide (R00481, EC 1.4.3.16). Catalysed by L-aspartate oxidase: Nhal_0712.
2) Iminoaspartate <=> Quinolinate. Quinolinate + 2 H2O + Orthophosphate <=> Iminoaspartate + Glycerone phosphate (R04292, EC 2.5.1.72). Catalysed by quinolinate synthase: Nhal_3856.
3) Quinolinate <=> Nicotinate D-ribonucleotide. Nicotinate D-ribonucleotide + Diphosphate + CO2 <=> Quinolinate + 5-Phospho-alpha-D-ribose 1-diphosphate (R03348, EC 2.4.2.19). Catalysed by nicotinate-nucleotide pyrophosphorylase (carboxylating): Nhal_2686.
4) Nicotinate D-ribonucleotide <=> Deamino-NAD+. ATP + Nicotinate D-ribonucleotide <=> Diphosphate + Deamino-NAD+ (R03005, EC 2.7.7.18). Catalysed by nicotinate-nucleotide adenylyltransferase: Nhal_0541.
5) Deamino-NAD+ <=> NAD+. ATP + Deamino-NAD+ + L-Glutamine + H2O <=> AMP + Diphosphate + NAD+ + L-Glutamate (R00257, EC 6.3.5.1). Catalysed by NAD+ synthase (glutamine-hydrolysing): Nhal_0770.

Coenzyme A biosynthesis, pantothenate => CoA (module M00120, complete in this genome)
1) Pantothenate <=> D-4'-Phosphopantothenate. ATP + Pantothenate <=> ADP + D-4'-Phosphopantothenate (R03018, EC 2.7.1.33). Catalysed by type III pantothenate kinase: Nhal_2647.
2) D-4'-Phosphopantothenate <=> (R)-4'-Phosphopantothenoyl-L-cysteine. CTP + D-4'-Phosphopantothenate + L-Cysteine <=> CMP + Diphosphate + (R)-4'-Phosphopantothenoyl-L-cysteine (R04231, EC 6.3.2.5). Catalysed by phosphopantothenoylcysteine decarboxylase / phosphopantothenate---cysteine ligase: Nhal_3804.
3) (R)-4'-Phosphopantothenoyl-L-cysteine <=> Pantetheine 4'-phosphate. (R)-4'-Phosphopantothenoyl-L-cysteine <=> Pantetheine 4'-phosphate + CO2 (R03269, EC 4.1.1.36). Catalysed by phosphopantothenoylcysteine decarboxylase / phosphopantothenate---cysteine ligase: Nhal_3804.
4) Pantetheine 4'-phosphate <=> Dephospho-CoA. ATP + Pantetheine 4'-phosphate <=> Diphosphate + Dephospho-CoA (R03035, EC 2.7.7.3). Catalysed by pantetheine-phosphate adenylyltransferase: Nhal_2206.
5) Dephospho-CoA <=> CoA. ATP + Dephospho-CoA <=> ADP + CoA (R00130, EC 2.7.1.24). Catalysed by dephospho-CoA kinase: Nhal_3850.

Biotin biosynthesis, pimeloyl-ACP/CoA => biotin (module M00123, complete in this genome)
1) Pimeloyl-[acyl-carrier protein] <=> 8-Amino-7-oxononanoate. Pimeloyl-[acyl-carrier protein] + L-Alanine <=> 8-Amino-7-oxononanoate + Acyl-carrier protein + CO2 (R10124, EC 2.3.1.47). Catalysed by 8-amino-7-oxononanoate synthase: Nhal_0765.
2) New starting compound: Pimeloyl-CoA <=> 8-Amino-7-oxononanoate. Pimeloyl-CoA + L-Alanine <=> 8-Amino-7-oxononanoate + CoA + CO2 (R03210, EC 2.3.1.47). Catalysed by 8-amino-7-oxononanoate synthase: Nhal_0765.
3) 8-Amino-7-oxononanoate <=> 7,8-Diaminononanoate. S-Adenosyl-L-methionine + 8-Amino-7-oxononanoate <=> S-Adenosyl-4-methylthio-2-oxobutanoate + 7,8-Diaminononanoate (R03231, EC 2.6.1.62). Catalysed by adenosylmethionine---8-amino-7-oxononanoate aminotransferase: Nhal_3353.
4) 7,8-Diaminononanoate <=> Dethiobiotin. ATP + 7,8-Diaminononanoate + CO2 <=> ADP + Orthophosphate + Dethiobiotin (R03182, EC 6.3.3.3). Catalysed by dethiobiotin synthetase: Nhal_0768.
5) Dethiobiotin <=> Biotin. Dethiobiotin + Sulfur donor + 2 S-Adenosyl-L-methionine + 2 e- + 2 H+ <=> Biotin + 2 L-Methionine + 2 5'-Deoxyadenosine (R01078, EC 2.8.1.6). Catalysed by biotin synthase: Nhal_0764.

Molybdenum cofactor biosynthesis, GTP => molybdenum cofactor (module M00880, complete in this genome)
1) GTP <=> (8S)-3',8-Cyclo-7,8-dihydroguanosine 5'-triphosphate. GTP + S-Adenosyl-L-methionine + Reduced acceptor <=> (8S)-3',8-Cyclo-7,8-dihydroguanosine 5'-triphosphate + 5'-Deoxyadenosine + L-Methionine + Acceptor (R09394, EC 4.1.99.22). Catalysed by GTP 3',8-cyclase: Nhal_1436.
2) (8S)-3',8-Cyclo-7,8-dihydroguanosine 5'-triphosphate <=> Precursor Z. (8S)-3',8-Cyclo-7,8-dihydroguanosine 5'-triphosphate + H2O <=> Precursor Z + Diphosphate (R11372, EC 4.6.1.17). Catalysed by cyclic pyranopterin monophosphate synthase: Nhal_0518.
3) Precursor Z <=> Molybdopterin. Precursor Z + 2 Thiocarboxy-[sulfur-carrier protein] <=> Molybdopterin + 2 Sulfur-carrier protein (R09395, EC 2.8.1.12). Catalysed by molybdopterin synthase catalytic subunit: Nhal_0520.
4) Molybdopterin <=> Adenylated molybdopterin. ATP + Molybdopterin <=> Diphosphate + Adenylated molybdopterin (R09726, EC 2.7.7.75). Catalysed by molybdopterin adenylyltransferase: Nhal_3539.
5) Adenylated molybdopterin <=> Molybdoenzyme molybdenum cofactor. Adenylated molybdopterin + Molybdate <=> Molybdoenzyme molybdenum cofactor + AMP + H2O (R09735, EC 2.10.1.1). Catalysed by molybdopterin molybdotransferase: Nhal_2468.

Adenine ribonucleotide biosynthesis, IMP => ADP,ATP (module M00049, complete in this genome)
1) IMP <=> N6-(1,2-Dicarboxyethyl)-AMP. GTP + IMP + L-Aspartate <=> GDP + Orthophosphate + N6-(1,2-Dicarboxyethyl)-AMP (R01135, EC 6.3.4.4). Catalysed by adenylosuccinate synthase: Nhal_3723.
2) N6-(1,2-Dicarboxyethyl)-AMP <=> AMP. N6-(1,2-Dicarboxyethyl)-AMP <=> Fumarate + AMP (R01083, EC 4.3.2.2). Catalysed by adenylosuccinate lyase: Nhal_2785.
3) AMP <=> ADP. ATP + AMP <=> 2 ADP (R00127, EC 2.7.4.3). Catalysed by adenylate kinase: Nhal_0505.
4) ADP <=> ATP. ATP + NDP <=> ADP + Nucleoside triphosphate (R00331, EC 2.7.4.6). Catalysed by nucleoside-diphosphate kinase: Nhal_1091.

CMP-KDO biosynthesis, ribulose-5P => CMP-KDO (module M00063, complete in this genome)
1) D-Ribulose 5-phosphate <=> D-Arabinose 5-phosphate. D-Arabinose 5-phosphate <=> D-Ribulose 5-phosphate (R01530, EC 5.3.1.13). Catalysed by arabinose-5-phosphate isomerase: Nhal_0339.
2) D-Arabinose 5-phosphate <=> 3-Deoxy-D-manno-octulosonate 8-phosphate. 3-Deoxy-D-manno-octulosonate 8-phosphate + Orthophosphate <=> Phosphoenolpyruvate + D-Arabinose 5-phosphate + H2O (R03254, EC 2.5.1.55). Catalysed by 2-dehydro-3-deoxyphosphooctonate aldolase (KDO 8-P synthase): Nhal_2678.
3) 3-Deoxy-D-manno-octulosonate 8-phosphate <=> 3-Deoxy-D-manno-octulosonate. 3-Deoxy-D-manno-octulosonate 8-phosphate + H2O <=> 3-Deoxy-D-manno-octulosonate + Orthophosphate (R03350, EC 3.1.3.45). Catalysed by 3-deoxy-D-manno-octulosonate 8-phosphate phosphatase (KDO 8-P phosphatase): Nhal_0338.
4) 3-Deoxy-D-manno-octulosonate <=> CMP-3-deoxy-D-manno-octulosonate. CTP + 3-Deoxy-D-manno-octulosonate <=> Diphosphate + CMP-3-deoxy-D-manno-octulosonate (R03351, EC 2.7.7.38). Catalysed by 3-deoxy-manno-octulosonate cytidylyltransferase (CMP-KDO synthetase): Nhal_3414.

Assimilatory sulfate reduction, sulfate => H2S (module M00176, complete in this genome)
1) Sulfate <=> Adenylyl sulfate. ATP + Sulfate <=> Diphosphate + Adenylyl sulfate (R00529, EC 2.7.7.4). Catalysed by sulfate adenylyltransferase subunit 1: Nhal_2421; sulfate adenylyltransferase subunit 2: Nhal_2420.
2) Adenylyl sulfate <=> 3'-Phosphoadenylyl sulfate. ATP + Adenylyl sulfate <=> ADP + 3'-Phosphoadenylyl sulfate (R00509, EC 2.7.1.25). Catalysed by adenylylsulfate kinase: Nhal_0696.
3) 3'-Phosphoadenylyl sulfate <=> Sulfite. Thioredoxin + 3'-Phosphoadenylyl sulfate <=> Thioredoxin disulfide + Sulfite + Adenosine 3',5'-bisphosphate (R02021, EC 1.8.4.8). Catalysed by phosphoadenosine phosphosulfate reductase: Nhal_2419.
4) Sulfite <=> Hydrogen sulfide. Hydrogen sulfide + 3 NADP+ + 3 H2O <=> Sulfite + 3 NADPH + 3 H+ (R00858, EC 1.8.1.2). Catalysed by sulfite reductase (NADPH) flavoprotein alpha-component: Nhal_1296; sulfite reductase (NADPH) hemoprotein beta-component: Nhal_1297.

Glycine cleavage system (module M00621, complete in this genome)
1) Glycine + Lipoylprotein <=> [Protein]-S8-aminomethyldihydrolipoyllysine + CO2 (R03425, EC 1.4.4.2). Catalysed by glycine cleavage system P protein (glycine dehydrogenase) subunit 1: Nhal_1101; glycine cleavage system P protein (glycine dehydrogenase) subunit 2: Nhal_3681.
2) [Protein]-S8-aminomethyldihydrolipoyllysine + Tetrahydrofolate <=> Dihydrolipoylprotein + 5,10-Methylenetetrahydrofolate + Ammonia (R04125, EC 2.1.2.10). Catalysed by glycine cleavage system T protein (aminomethyltransferase): Nhal_3938.
3) Dihydrolipoylprotein <=> Lipoylprotein. Dihydrolipoylprotein + NAD+ <=> Lipoylprotein + NADH + H+ (R03815, EC 1.8.1.4). Catalysed by dihydrolipoyl dehydrogenase: Nhal_0101, Nhal_2782, Nhal_2902.
4) From the substrate of step 2: Glycine + Tetrahydrofolate <=> Ammonia + 5,10-Methylenetetrahydrofolate. Glycine + Tetrahydrofolate + NAD+ <=> 5,10-Methylenetetrahydrofolate + Ammonia + CO2 + NADH + H+ (R01221, EC 1.4.1.27). Catalysed by glycine cleavage system P protein (glycine dehydrogenase) subunit 1: Nhal_1101; glycine cleavage system P protein (glycine dehydrogenase) subunit 2: Nhal_3681; dihydrolipoyl dehydrogenase: Nhal_0101, Nhal_2782, Nhal_2902; glycine cleavage system T protein (aminomethyltransferase): Nhal_3938; glycine cleavage system H protein: Nhal_1100.

Leucine biosynthesis, 2-oxoisovalerate => 2-oxoisocaproate (module M00432, complete in this genome)
1) 3-Methyl-2-oxobutanoic acid + Acetyl-CoA <=> alpha-Isopropylmalate. alpha-Isopropylmalate + CoA <=> Acetyl-CoA + 3-Methyl-2-oxobutanoic acid + H2O (R01213, EC 2.3.3.13). Catalysed by 2-isopropylmalate synthase: Nhal_0659.
2) alpha-Isopropylmalate => (2R,3S)-3-Isopropylmalate. alpha-Isopropylmalate <=> 2-Isopropylmaleate + H2O (R03968, EC 4.2.1.33). Catalysed by 3-isopropylmalate/(R)-2-methylmalate dehydratase large subunit: Nhal_0270; 3-isopropylmalate/(R)-2-methylmalate dehydratase small subunit: Nhal_1961. Then: (2R,3S)-3-Isopropylmalate <=> 2-Isopropylmaleate + H2O (R04001, EC 4.2.1.33). Catalysed by 3-isopropylmalate/(R)-2-methylmalate dehydratase large subunit: Nhal_0270; 3-isopropylmalate/(R)-2-methylmalate dehydratase small subunit: Nhal_1961.
3) (2R,3S)-3-Isopropylmalate <=> 4-Methyl-2-oxopentanoate. (2R,3S)-3-Isopropylmalate + NAD+ <=> (2S)-2-Isopropyl-3-oxosuccinate + NADH + H+ (R04426, EC 1.1.1.85). Catalysed by 3-isopropylmalate dehydrogenase: Nhal_1962. Then: 4-Methyl-2-oxopentanoate + CO2 <=> (2S)-2-Isopropyl-3-oxosuccinate (R01652). Non-enzymatic.

Fatty acid biosynthesis, initiation (module M00082, complete in this genome)
1) Acetyl-CoA <=> Malonyl-CoA. ATP + Acetyl-CoA + HCO3- <=> ADP + Orthophosphate + Malonyl-CoA (R00742, EC 6.4.1.2). Catalysed by acetyl-CoA carboxylase, biotin carboxylase subunit: Nhal_3561; acetyl-CoA carboxylase carboxyl transferase subunit alpha: Nhal_2675; acetyl-CoA carboxylase carboxyl transferase subunit beta: Nhal_1971; acetyl-CoA carboxylase biotin carboxyl carrier protein: Nhal_3560.
2) Malonyl-CoA <=> Malonyl-[acyl-carrier protein]. Malonyl-CoA + Acyl-carrier protein <=> CoA + Malonyl-[acyl-carrier protein] (R01626, EC 2.3.1.39). Catalysed by [acyl-carrier-protein] S-malonyltransferase: Nhal_3116.
3) From the substrate of step 1: Acetyl-CoA <=> Acetyl-[acyl-carrier protein]. Reaction R01624. No gene is listed for this step.
4) Acetyl-[acyl-carrier protein] + Malonyl-[acyl-carrier protein] <=> Acetoacetyl-[acp]. Reaction R04355 (Nhal_2719, Nhal_3119), as in step 1 of module M00083.
- Alternative to steps 3-4: Acetyl-CoA + Malonyl-[acyl-carrier protein] <=> Acetoacetyl-[acp]. Acetyl-CoA + Malonyl-[acyl-carrier protein] <=> Acetoacetyl-[acp] + CoA + CO2 (R10707, EC 2.3.1.180). Catalysed by 3-oxoacyl-[acyl-carrier-protein] synthase III: Nhal_3115.

dTDP-L-Rha biosynthesis, Glc-1P => dTDP-L-Rha (module M00793, complete in this genome)
1) D-Glucose 1-phosphate <=> dTDP-glucose. dTTP + D-Glucose 1-phosphate <=> Diphosphate + dTDP-glucose (R02328, EC 2.7.7.24). Catalysed by glucose-1-phosphate thymidylyltransferase: Nhal_2217.
2) dTDP-glucose <=> dTDP-4-oxo-6-deoxy-D-glucose. dTDP-glucose <=> dTDP-4-oxo-6-deoxy-D-glucose + H2O (R06513, EC 4.2.1.46). Catalysed by dTDP-glucose 4,6-dehydratase: Nhal_2216.
3) dTDP-4-oxo-6-deoxy-D-glucose <=> dTDP-4-dehydro-beta-L-rhamnose (R06514, EC 5.1.3.13). Catalysed by dTDP-4-dehydrorhamnose 3,5-epimerase: Nhal_2218.
4) dTDP-4-dehydro-beta-L-rhamnose <=> dTDP-L-rhamnose. dTDP-L-rhamnose + NADP+ <=> dTDP-4-dehydro-beta-L-rhamnose + NADPH + H+ (R02777, EC 1.1.1.133). Catalysed by dTDP-4-dehydrorhamnose reductase: Nhal_2219.

Lipoic acid biosynthesis, plants and bacteria, octanoyl-ACP => dihydrolipoyl-E2/H (module M00881, complete in this genome)
1) Octanoyl-[acp] <=> [Lipoyl-carrier protein E2]-N6-octanoyl-L-lysine. Octanoyl-[acp] + Lipoyl-carrier protein E2 <=> [Lipoyl-carrier protein E2]-N6-octanoyl-L-lysine + Acyl-carrier protein (R12427, EC 2.3.1.181). Catalysed by lipoyl(octanoyl) transferase: Nhal_0577.
2) [Lipoyl-carrier protein E2]-N6-octanoyl-L-lysine <=> Enzyme N6-(dihydrolipoyl)lysine. [Lipoyl-carrier protein E2]-N6-octanoyl-L-lysine + [Fe-S] cluster scaffold protein carrying a [4Fe-4S]2+ cluster + 2 S-Adenosyl-L-methionine + 2 Reduced [2Fe-2S] ferredoxin + 8 H+ <=> Enzyme N6-(dihydrolipoyl)lysine + [Fe-S] cluster scaffold protein + 2 Hydrogen sulfide + 4 Fe2+ + 2 L-Methionine + 2 5'-Deoxyadenosine + 2 Oxidized [2Fe-2S] ferredoxin (R12423, EC 2.8.1.8). Catalysed by lipoyl synthase: Nhal_0579.
3) From the substrate of step 1: Octanoyl-[acp] <=> [Glycine cleavage system H]-N6-octanoyl-L-lysine. Octanoyl-[acp] + Glycine cleavage system H <=> [Glycine cleavage system H]-N6-octanoyl-L-lysine + Acyl-carrier protein (R12428, EC 2.3.1.181). Catalysed by lipoyl(octanoyl) transferase: Nhal_0577.
4) [Glycine cleavage system H]-N6-octanoyl-L-lysine <=> Dihydrolipoylprotein. [Glycine cleavage system H]-N6-octanoyl-L-lysine + [Fe-S] cluster scaffold protein carrying a [4Fe-4S]2+ cluster + 2 S-Adenosyl-L-methionine + 2 Reduced [2Fe-2S] ferredoxin + 8 H+ <=> Dihydrolipoylprotein + [Fe-S] cluster scaffold protein + 2 Hydrogen sulfide + 4 Fe2+ + 2 L-Methionine + 2 5'-Deoxyadenosine + 2 Oxidized [2Fe-2S] ferredoxin (R12424, EC 2.8.1.8). Catalysed by lipoyl synthase: Nhal_0579.

Serine biosynthesis, glycerate-3P => serine (module M00020, complete in this genome)
1) 3-Phospho-D-glycerate <=> 3-Phosphonooxypyruvate. 3-Phospho-D-glycerate + NAD+ <=> 3-Phosphonooxypyruvate + NADH + H+ (R01513, EC 1.1.1.95). Catalysed by D-3-phosphoglycerate dehydrogenase / 2-oxoglutarate reductase: Nhal_2630.
2) 3-Phosphonooxypyruvate <=> O-Phospho-L-serine. O-Phospho-L-serine + 2-Oxoglutarate <=> 3-Phosphonooxypyruvate + L-Glutamate (R04173, EC 2.6.1.52). Catalysed by phosphoserine aminotransferase: Nhal_2629.
3) O-Phospho-L-serine <=> L-Serine. O-Phospho-L-serine + H2O <=> L-Serine + Orthophosphate (R00582, EC 3.1.3.3). Catalysed by phosphoserine phosphatase: Nhal_0674.

Proline biosynthesis, glutamate => proline (module M00015, complete in this genome)
1) L-Glutamate <=> L-Glutamyl 5-phosphate. ATP + L-Glutamate <=> ADP + L-Glutamyl 5-phosphate (R00239, EC 2.7.2.11). Catalysed by glutamate 5-kinase: Nhal_0072.
2) L-Glutamyl 5-phosphate <=> L-Glutamate 5-semialdehyde. L-Glutamate 5-semialdehyde + Orthophosphate + NADP+ <=> L-Glutamyl 5-phosphate + NADPH + H+ (R03313, EC 1.2.1.41). Catalysed by glutamate-5-semialdehyde dehydrogenase: Nhal_0540.
3) L-Glutamate 5-semialdehyde <=> (S)-1-Pyrroline-5-carboxylate. L-Glutamate 5-semialdehyde <=> (S)-1-Pyrroline-5-carboxylate + H2O (R03314). Non-enzymatic.
4) (S)-1-Pyrroline-5-carboxylate <=> L-Proline. L-Proline + NADP+ <=> (S)-1-Pyrroline-5-carboxylate + NADPH + H+ (R01251, EC 1.5.1.2). Catalysed by pyrroline-5-carboxylate reductase: Nhal_3794.

UDP-Glc biosynthesis, Glc => UDP-Glc (module M00549, complete in this genome)
1) alpha-D-Glucose <=> alpha-D-Glucose 6-phosphate. Reaction R01786 (Nhal_3052), as in step 1 of module M00001.
2) alpha-D-Glucose 6-phosphate <=> D-Glucose 1-phosphate. D-Glucose 1-phosphate <=> alpha-D-Glucose 6-phosphate (R00959, EC 5.4.2.2). Catalysed by phosphoglucomutase: Nhal_2091; phosphomannomutase / phosphoglucomutase: Nhal_3802.
3) D-Glucose 1-phosphate <=> UDP-glucose. UTP + D-Glucose 1-phosphate <=> Diphosphate + UDP-glucose (R00289, EC 2.7.7.9). Catalysed by UTP--glucose-1-phosphate uridylyltransferase: Nhal_2429.

Phosphatidylcholine (PC) biosynthesis, PE => PC (module M00091, complete in this genome)
1) Phosphatidylethanolamine <=> Phosphatidyl-N-methylethanolamine. S-Adenosyl-L-methionine + Phosphatidylethanolamine <=> S-Adenosyl-L-homocysteine + Phosphatidyl-N-methylethanolamine (R02056, EC 2.1.1.17). Catalysed by phosphatidylethanolamine/phosphatidyl-N-methylethanolamine N-methyltransferase: Nhal_1108.
2) Phosphatidyl-N-methylethanolamine <=> Phosphatidyl-N-dimethylethanolamine. S-Adenosyl-L-methionine + Phosphatidyl-N-methylethanolamine <=> S-Adenosyl-L-homocysteine + Phosphatidyl-N-dimethylethanolamine (R03424, EC 2.1.1.71). Catalysed by phosphatidylethanolamine/phosphatidyl-N-methylethanolamine N-methyltransferase: Nhal_1108.
3) Phosphatidyl-N-dimethylethanolamine <=> Phosphatidylcholine. S-Adenosyl-L-methionine + Phosphatidyl-N-dimethylethanolamine <=> S-Adenosyl-L-homocysteine + Phosphatidylcholine (R01320, EC 2.1.1.71). Catalysed by phosphatidylethanolamine/phosphatidyl-N-methylethanolamine N-methyltransferase: Nhal_1108.

Phosphatidylethanolamine (PE) biosynthesis, PA => PS => PE (module M00093, complete in this genome)
1) Phosphatidate <=> CDP-diacylglycerol. CTP + Phosphatidate <=> Diphosphate + CDP-diacylglycerol (R01799, EC 2.7.7.41). Catalysed by phosphatidate cytidylyltransferase: Nhal_2457.
2) CDP-diacylglycerol <=> Phosphatidylserine. CDP-diacylglycerol + L-Serine <=> CMP + Phosphatidylserine (R01800, EC 2.7.8.8). Catalysed by CDP-diacylglycerol---serine O-phosphatidyltransferase: Nhal_0658, Nhal_1204.
3) Phosphatidylserine <=> Phosphatidylethanolamine. Phosphatidylserine <=> Phosphatidylethanolamine + CO2 (R02055, EC 4.1.1.65). Catalysed by phosphatidylserine decarboxylase: Nhal_0438.

Arginine biosynthesis, ornithine => arginine (module M00844, complete in this genome)
1) Carbamoyl phosphate + L-Ornithine <=> L-Citrulline. Carbamoyl phosphate + L-Ornithine <=> Orthophosphate + L-Citrulline (R01398, EC 2.1.3.3). Catalysed by ornithine carbamoyltransferase: Nhal_2270.
2) L-Citrulline + L-Aspartate <=> N-(L-Arginino)succinate. ATP + L-Citrulline + L-Aspartate <=> AMP + Diphosphate + N-(L-Arginino)succinate (R01954, EC 6.3.4.5). Catalysed by argininosuccinate synthase: Nhal_2783.
3) N-(L-Arginino)succinate <=> L-Arginine + Fumarate. N-(L-Arginino)succinate <=> Fumarate + L-Arginine (R01086, EC 4.3.2.1). Catalysed by argininosuccinate lyase: Nhal_3937.

GDP-Man biosynthesis, Fru-6P => GDP-Man (module M01000, complete in this genome)
1) D-Fructose 6-phosphate <=> D-Mannose 6-phosphate. D-Mannose 6-phosphate <=> D-Fructose 6-phosphate (R00772, EC 5.3.1.8). Catalysed by mannose-1-phosphate guanylyltransferase / mannose-6-phosphate isomerase: Nhal_0695.
2) D-Mannose 6-phosphate <=> D-Mannose 1-phosphate (R01818, EC 5.4.2.8). Catalysed by phosphomannomutase / phosphoglucomutase: Nhal_3802.
3) D-Mannose 1-phosphate <=> GDP-mannose. GTP + D-Mannose 1-phosphate <=> Diphosphate + GDP-mannose (R00885, EC 2.7.7.13). Catalysed by mannose-1-phosphate guanylyltransferase / mannose-6-phosphate isomerase: Nhal_0695.

Cysteine biosynthesis, serine => cysteine (module M00021, complete in this genome)
1) L-Serine <=> O-Acetyl-L-serine. L-Serine + Acetyl-CoA <=> O-Acetyl-L-serine + CoA (R00586, EC 2.3.1.30). Catalysed by serine O-acetyltransferase: Nhal_1928.
2) O-Acetyl-L-serine + Hydrogen sulfide <=> L-Cysteine. O-Acetyl-L-serine + Hydrogen sulfide <=> L-Cysteine + Acetate (R00897, EC 2.5.1.47). Catalysed by cysteine synthase: Nhal_3487.

Glutathione biosynthesis, glutamate => glutathione (module M00118, complete in this genome)
1) L-Glutamate <=> gamma-L-Glutamyl-L-cysteine. ATP + L-Glutamate + L-Cysteine <=> ADP + Orthophosphate + gamma-L-Glutamyl-L-cysteine (R00894, EC 6.3.2.2). Catalysed by glutamate---cysteine ligase: Nhal_3173; glutamate---cysteine ligase / carboxylate-amine ligase: Nhal_1372.
2) gamma-L-Glutamyl-L-cysteine <=> Glutathione. ATP + gamma-L-Glutamyl-L-cysteine + Glycine <=> ADP + Orthophosphate + Glutathione (R00497, EC 6.3.2.3). Catalysed by glutathione synthase: Nhal_0215.

Methane oxidation, methanotroph, methane => formaldehyde (module M00174, complete in this genome)
1) Methane <=> Methanol. Methane + Hydroquinone + Oxygen <=> Methanol + Quinone + H2O (R09518, EC 1.14.18.3). Catalysed by methane monooxygenase subunit A: Nhal_0676; methane/ammonia monooxygenase subunit B: Nhal_0677; methane/ammonia monooxygenase subunit C: Nhal_0675.
2) Methanol <=> Formaldehyde. Methanol + 2 Ferricytochrome cL <=> Formaldehyde + 2 Ferrocytochrome cL + 2 H+ (R01146, EC 1.1.2.10). Catalysed by lanthanide-dependent methanol dehydrogenase: Nhal_3866.

Proline degradation, proline => glutamate (module M00970, complete in this genome)
1) L-Proline <=> (S)-1-Pyrroline-5-carboxylate. L-Proline + Quinone <=> (S)-1-Pyrroline-5-carboxylate + Hydroquinone (R01253, EC 1.5.5.2). Catalysed by RHH-type transcriptional regulator, proline utilization regulon repressor / proline dehydrogenase / delta 1-pyrroline-5-carboxylate dehydrogenase: Nhal_1437.
2) (S)-1-Pyrroline-5-carboxylate <=> L-Glutamate 5-semialdehyde. L-Glutamate 5-semialdehyde <=> (S)-1-Pyrroline-5-carboxylate + H2O (R03314). Non-enzymatic.
3) L-Glutamate 5-semialdehyde <=> L-Glutamate. L-Glutamate 5-semialdehyde + NADP+ + H2O <=> L-Glutamate + NADPH + H+ (R13148, EC 1.2.1.88). Catalysed by RHH-type transcriptional regulator, proline utilization regulon repressor / proline dehydrogenase / delta 1-pyrroline-5-carboxylate dehydrogenase: Nhal_1437.

GDP-L-Fuc biosynthesis, GDP-Man => GDP-L-Fuc (module M01016, complete in this genome)
1) GDP-mannose <=> GDP-4-dehydro-6-deoxy-D-mannose. GDP-mannose <=> GDP-4-dehydro-6-deoxy-D-mannose + H2O (R00888, EC 4.2.1.47). Catalysed by GDPmannose 4,6-dehydratase: Nhal_1331.
2) GDP-4-dehydro-6-deoxy-D-mannose <=> GDP-L-fucose. GDP-L-fucose + NADP+ <=> GDP-4-dehydro-6-deoxy-D-mannose + NADPH + H+ (R05692, EC 1.1.1.271). Catalysed by GDP-L-fucose synthase: Nhal_1333.

UDP-GlcA/GalA biosynthesis, UDP-Glc => UDP-GlcA => UDP-GalA (module M00999, complete in this genome)
1) UDP-glucose <=> UDP-glucuronate. UDP-glucose + H2O + 2 NAD+ <=> UDP-glucuronate + 2 NADH + 2 H+ (R00286, EC 1.1.1.22). Catalysed by UDPglucose 6-dehydrogenase: Nhal_3283.
2) UDP-glucuronate <=> UDP-D-galacturonate (R01385, EC 5.1.3.6). Catalysed by UDP-glucuronate 4-epimerase: Nhal_0564.

UDP-Galf biosynthesis, UDP-Glc => UDP-Galf (module M01004, complete in this genome)
1) UDP-glucose <=> UDP-alpha-D-galactose (R00291, EC 5.1.3.2). Catalysed by UDP-glucose 4-epimerase: Nhal_2370.
2) UDP-alpha-D-galactose <=> UDP-alpha-D-galactofuranose (R00505, EC 5.4.99.9). Catalysed by UDP-galactopyranose mutase: Nhal_0614.

De novo purine biosynthesis, PRPP + glutamine => IMP (module M00048, partly present)
1) 5-Phospho-alpha-D-ribose 1-diphosphate + L-Glutamine <=> 5-Phosphoribosylamine. 5-Phosphoribosylamine + Diphosphate + L-Glutamate <=> L-Glutamine + 5-Phospho-alpha-D-ribose 1-diphosphate + H2O (R01072, EC 2.4.2.14). Catalysed by amidophosphoribosyltransferase: Nhal_3111.
2) 5-Phosphoribosylamine <=> 5'-Phosphoribosylglycinamide. ATP + 5-Phosphoribosylamine + Glycine <=> ADP + Orthophosphate + 5'-Phosphoribosylglycinamide (R04144, EC 6.3.4.13). Catalysed by phosphoribosylamine---glycine ligase: Nhal_3466.
3) 5'-Phosphoribosylglycinamide <=> 5'-Phosphoribosyl-N-formylglycinamide. 10-Formyltetrahydrofolate + 5'-Phosphoribosylglycinamide <=> Tetrahydrofolate + 5'-Phosphoribosyl-N-formylglycinamide (R04325, EC 2.1.2.2). Catalysed by phosphoribosylglycinamide formyltransferase 1: Nhal_0872.
4) 5'-Phosphoribosyl-N-formylglycinamide <=> 2-(Formamido)-N1-(5'-phosphoribosyl)acetamidine. ATP + 5'-Phosphoribosyl-N-formylglycinamide + L-Glutamine + H2O <=> ADP + Orthophosphate + 2-(Formamido)-N1-(5'-phosphoribosyl)acetamidine + L-Glutamate (R04463, EC 6.3.5.3). Catalysed by phosphoribosylformylglycinamidine synthase: Nhal_3017.
5) 2-(Formamido)-N1-(5'-phosphoribosyl)acetamidine <=> Aminoimidazole ribotide. ATP + 2-(Formamido)-N1-(5'-phosphoribosyl)acetamidine <=> ADP + Orthophosphate + Aminoimidazole ribotide (R04208, EC 6.3.3.1). Catalysed by phosphoribosylformylglycinamidine cyclo-ligase: Nhal_0873.
6) Aminoimidazole ribotide <=> 5-Carboxyamino-1-(5-phospho-D-ribosyl)imidazole. Reaction R07404. No gene is listed for this step.
7) 5-Carboxyamino-1-(5-phospho-D-ribosyl)imidazole <=> 1-(5-Phospho-D-ribosyl)-5-amino-4-imidazolecarboxylate (R07405, EC 5.4.99.18). Catalysed by 5-(carboxyamino)imidazole ribonucleotide mutase: Nhal_3811.
8) 1-(5-Phospho-D-ribosyl)-5-amino-4-imidazolecarboxylate <=> 1-(5'-Phosphoribosyl)-5-amino-4-(N-succinocarboxamide)-imidazole. ATP + 1-(5-Phospho-D-ribosyl)-5-amino-4-imidazolecarboxylate + L-Aspartate <=> ADP + Orthophosphate + 1-(5'-Phosphoribosyl)-5-amino-4-(N-succinocarboxamide)-imidazole (R04591, EC 6.3.2.6). Catalysed by phosphoribosylaminoimidazole-succinocarboxamide synthase: Nhal_0653.
9) 1-(5'-Phosphoribosyl)-5-amino-4-(N-succinocarboxamide)-imidazole <=> 1-(5'-Phosphoribosyl)-5-amino-4-imidazolecarboxamide. 1-(5'-Phosphoribosyl)-5-amino-4-(N-succinocarboxamide)-imidazole <=> Fumarate + 1-(5'-Phosphoribosyl)-5-amino-4-imidazolecarboxamide (R04559, EC 4.3.2.2). Catalysed by adenylosuccinate lyase: Nhal_2785.
10) 1-(5'-Phosphoribosyl)-5-amino-4-imidazolecarboxamide <=> 1-(5'-Phosphoribosyl)-5-formamido-4-imidazolecarboxamide. 10-Formyltetrahydrofolate + 1-(5'-Phosphoribosyl)-5-amino-4-imidazolecarboxamide <=> Tetrahydrofolate + 1-(5'-Phosphoribosyl)-5-formamido-4-imidazolecarboxamide (R04560, EC 2.1.2.3). Catalysed by phosphoribosylaminoimidazolecarboxamide formyltransferase / IMP cyclohydrolase: Nhal_3564.
11) 1-(5'-Phosphoribosyl)-5-formamido-4-imidazolecarboxamide <=> IMP. IMP + H2O <=> 1-(5'-Phosphoribosyl)-5-formamido-4-imidazolecarboxamide (R01127, EC 3.5.4.10). Catalysed by phosphoribosylaminoimidazolecarboxamide formyltransferase / IMP cyclohydrolase: Nhal_3564.

Reductive citrate cycle (Arnon-Buchanan cycle) (module M00173, partly present)
1) Acetyl-CoA <=> Pyruvate. Reaction R01196 or R10866. No gene is listed for this step.
2) Pyruvate <=> Phosphoenolpyruvate. ATP + Pyruvate + H2O <=> AMP + Phosphoenolpyruvate + Orthophosphate (R00199, EC 2.7.9.2). Catalysed by pyruvate, water dikinase: Nhal_1563.
3) Phosphoenolpyruvate <=> Oxaloacetate. Orthophosphate + Oxaloacetate <=> H2O + Phosphoenolpyruvate + CO2 (R00345, EC 4.1.1.31). Catalysed by phosphoenolpyruvate carboxylase: Nhal_2213, Nhal_2483.
- Alternative to steps 2-3: Pyruvate <=> Oxaloacetate. ATP + Pyruvate + HCO3- <=> ADP + Orthophosphate + Oxaloacetate (R00344, EC 6.4.1.1). Catalysed by pyruvate carboxylase subunit A: Nhal_2090; pyruvate carboxylase subunit B: Nhal_2089.
4) Oxaloacetate <=> (S)-Malate. Reaction R00342 (Nhal_0324), as in step 10 of module M00009.
5) (S)-Malate <=> Fumarate. Reaction R01082 (Nhal_3131), as in step 9 of module M00009.
6) Fumarate <=> Succinate. Reaction R02164 (Nhal_0708, Nhal_0709, Nhal_0706, Nhal_0707), as in step 8 of module M00009.
7) Succinate <=> Succinyl-CoA. Reaction R00405 (Nhal_0589, Nhal_0588), as in step 7 of module M00009.
8) Succinyl-CoA <=> 2-Oxoglutarate. Reaction R01197. No gene is listed for this step.
9) 2-Oxoglutarate <=> Isocitrate. Reaction R00267 (Nhal_2539), as in step 3 of module M00009.
10) Isocitrate <=> cis-Aconitate. Reaction R01900 (Nhal_1482, Nhal_2787), as in step 2 of module M00009.
11) cis-Aconitate <=> Citrate. Reaction R01325 (Nhal_1482, Nhal_2787), as in step 2 of module M00009.
12) Citrate <=> (3S)-Citryl-CoA. Reaction R01322. No gene is listed for this step.
13) (3S)-Citryl-CoA <=> Oxaloacetate + Acetyl-CoA. Reaction R00354. No gene is listed for this step.

Photorespiration (module M00532, partly present)
1) D-Ribulose 1,5-bisphosphate <=> 2-Phosphoglycolate + 3-Phospho-D-glycerate. D-Ribulose 1,5-bisphosphate + Oxygen <=> 3-Phospho-D-glycerate + 2-Phosphoglycolate (R03140, EC 4.1.1.39). Catalysed by ribulose-bisphosphate carboxylase large chain: Nhal_3435, Nhal_3442; ribulose-bisphosphate carboxylase small chain: Nhal_3436, Nhal_3443.
2) 2-Phosphoglycolate <=> Glycolate. 2-Phosphoglycolate + H2O <=> Glycolate + Orthophosphate (R01334, EC 3.1.3.18). Catalysed by phosphoglycolate phosphatase: Nhal_0685, Nhal_2635.
3) Glycolate + Oxygen <=> Glyoxylate + Hydrogen peroxide (R00475, EC 1.1.3.15). Catalysed by glycolate dehydrogenase FAD-linked subunit: Nhal_2761; glycolate dehydrogenase FAD-binding subunit: Nhal_2670; glycolate dehydrogenase iron-sulfur subunit: Nhal_0846, Nhal_2667.
4) Hydrogen peroxide => Oxygen. 2 Hydrogen peroxide <=> Oxygen + 2 H2O (R00009, EC 1.11.1.6). Catalysed by catalase: Nhal_1142.
5) From the product of step 3: Glyoxylate + L-Glutamate <=> 2-Oxoglutarate + Glycine. Glycine + 2-Oxoglutarate <=> Glyoxylate + L-Glutamate (R00372, EC 2.6.1.44). Catalysed by alanine-glyoxylate transaminase / serine-glyoxylate transaminase / serine-pyruvate transaminase: Nhal_2764.
- Alternative to step 5: Glyoxylate <=> Glycine. L-Alanine + Glyoxylate <=> Pyruvate + Glycine (R00369, EC 2.6.1.44). Catalysed by alanine-glyoxylate transaminase / serine-glyoxylate transaminase / serine-pyruvate transaminase: Nhal_2764.
6) Glycine <=> L-Serine. 5,10-Methylenetetrahydrofolate + Glycine + H2O <=> Tetrahydrofolate + L-Serine (R00945, EC 2.1.2.1). Catalysed by glycine hydroxymethyltransferase: Nhal_2809.
7) L-Serine + Glyoxylate <=> Hydroxypyruvate + Glycine (R00588, EC 2.6.1.45). Catalysed by alanine-glyoxylate transaminase / serine-glyoxylate transaminase / serine-pyruvate transaminase: Nhal_2764.
8) Hydroxypyruvate <=> D-Glycerate. D-Glycerate + NAD+ <=> Hydroxypyruvate + NADH + H+ (R01388, EC 1.1.1.29). Catalysed by glycerate dehydrogenase: Nhal_2802.
9) D-Glycerate <=> 3-Phospho-D-glycerate. ATP + D-Glycerate <=> ADP + 3-Phospho-D-glycerate (R01514, EC 2.7.1.31). Catalysed by D-glycerate 3-kinase: Nhal_2762.
10) From the product of step 7: Glycine <=> Ammonia. Reaction R01221 (Nhal_1101, Nhal_3681, Nhal_0101, Nhal_2782, Nhal_2902, Nhal_3938, Nhal_1100), as in step 4 of module M00621.

Methionine salvage pathway (module M00034, partly present)
1) L-Methionine <=> S-Adenosyl-L-methionine. Orthophosphate + Diphosphate + S-Adenosyl-L-methionine <=> ATP + L-Methionine + H2O (R00177, EC 2.5.1.6). Catalysed by S-adenosylmethionine synthetase: Nhal_0524, Nhal_1396.
2) S-Adenosyl-L-methionine <=> S-Adenosylmethioninamine. S-Adenosyl-L-methionine + H+ <=> S-Adenosylmethioninamine + CO2 (R00178, EC 4.1.1.50). Catalysed by S-adenosylmethionine decarboxylase: Nhal_0860.
3) S-Adenosylmethioninamine <=> 5'-Methylthioadenosine. S-Adenosylmethioninamine + Putrescine <=> 5'-Methylthioadenosine + Spermidine (R01920, EC 2.5.1.16). Catalysed by spermidine synthase: Nhal_3392.
4) 5'-Methylthioadenosine <=> 5-Methylthio-D-ribose. 5'-Methylthioadenosine + H2O <=> Adenine + 5-Methylthio-D-ribose (R01401, EC 3.2.2.9). Catalysed by adenosylhomocysteine nucleosidase: Nhal_1308.
5) 5-Methylthio-D-ribose <=> S-Methyl-5-thio-D-ribose 1-phosphate. Reaction R04143. No gene is listed for this step.
- Alternative to steps 4-5: 5'-Methylthioadenosine <=> S-Methyl-5-thio-D-ribose 1-phosphate. 5'-Methylthioadenosine + Orthophosphate <=> Adenine + S-Methyl-5-thio-D-ribose 1-phosphate (R01402, EC 2.4.2.28). Catalysed by purine-nucleoside/S-methyl-5'-thioadenosine phosphorylase / adenosine deaminase: Nhal_3384.
